No description (dengxiao01/model_contorl): Alternate Carbon Metabolism
Organism: Staphylococcus aureus subsp. aureus N315
7 reactions and 6 genes.
The model file names no subsystems; reactions are grouped by the subsystem or pathway that their identifiers have in BiGG, VMH, KEGG or MetaCyc, so a group may be only a fragment of its pathway.

- alpha-D-glucosamine 6-phosphate + H2O <=> beta-D-fructose 6-phosphate + NH4(+) in the generic compartment 1. mnxr115917 (EC 3.5.99.6), encoded by nagB;SA0527.
- NADH + beta-D-fructose 6-phosphate + H(+) <=> NAD(+) + D-mannitol 1-phosphate in the generic compartment 1. mnxr191290 (EC 1.1.1.140, 1.1.1.17), encoded by mtlD;SA1963.
- (2S,3R)-3-hydroxybutane-1,2,3-tricarboxylate <=> 2-methyl-cis-aconitate + H2O in the generic compartment 1. mnxr145622 (EC 4.2.1.99), encoded by acnA;citB;SA1184.
- 2-deoxy-alpha-D-ribose 1-phosphate <=> 2-deoxy-D-ribose 5-phosphate in the generic compartment 1. mnxr146101 (EC 5.4.2.7), encoded by deoB;drm;SA0134.
- alpha-D-ribose 1-phosphate + 2 H(+) <=> alpha-D-ribose 5-phosphate in the generic compartment 1. mnxr189820 (EC 5.4.2.2, 5.4.2.7), encoded by deoB;drm;SA0134.
- H(+) + NADPH + dihydroxyacetone phosphate <=> NADP(+) + sn-glycerol 3-phosphate in the generic compartment 1. mnxr99877 (EC 1.1.1.49, 1.1.1.8, 1.1.1.94, 1.3.1.20), encoded by gpsA;SA1306.
- H(+) + ADP + sn-glycerol 3-phosphate <=> ATP + glycerol in the generic compartment 1. mnxr100348 (EC 2.7.1.30), encoded by glpK;SA1141.

Genes: glpK;SA1141, nagB;SA0527, acnA;citB;SA1184, deoB;drm;SA0134, mtlD;SA1963, gpsA;SA1306